Pathway: Metabolic pathways - Natronobacterium lacisalsi (part 3 of 6)
KEGG pathway hlc01100
Organism: Natronobacterium lacisalsi (Prokaryotes > Archaea > Methanobacteriota > Natronobacterium)
Derived from the reference map by orthology, which does not show that the pathway is active here.

Reductive citrate cycle (Arnon-Buchanan cycle) (module M00173, partly present)
(10) Isocitrate <=> cis-Aconitate. Reaction R01900 (CHINAEXTREME06395, CHINAEXTREME16315), as in step 2 of module M00009.
(11) cis-Aconitate <=> Citrate. Reaction R01325 (CHINAEXTREME06395, CHINAEXTREME16315), as in step 2 of module M00009.
(12) Citrate <=> (3S)-Citryl-CoA. Reaction R01322. No gene is listed for this step.
(13) (3S)-Citryl-CoA <=> Oxaloacetate + Acetyl-CoA. Reaction R00354. No gene is listed for this step.

Heme biosynthesis, plants and bacteria, glutamate => heme (module M00121, partly present)
(1) L-Glutamate <=> L-Glutamyl-tRNA(Glu). tRNA(Glu) + L-Glutamate + ATP <=> L-Glutamyl-tRNA(Glu) + Diphosphate + AMP (R05578, EC 6.1.1.17). Catalysed by glutamyl-tRNA synthetase: CHINAEXTREME11330.
(2) L-Glutamyl-tRNA(Glu) <=> (S)-4-Amino-5-oxopentanoate. L-Glutamyl-tRNA(Glu) + NADPH + H+ <=> (S)-4-Amino-5-oxopentanoate + tRNA(Glu) + NADP+ (R04109, EC 1.2.1.70). Catalysed by glutamyl-tRNA reductase: CHINAEXTREME08145, CHINAEXTREME12955.
(3) (S)-4-Amino-5-oxopentanoate <=> 5-Aminolevulinate. 5-Aminolevulinate <=> (S)-4-Amino-5-oxopentanoate (R02272, EC 5.4.3.8). Catalysed by glutamate-1-semialdehyde 2,1-aminomutase: CHINAEXTREME03925.
(4) 5-Aminolevulinate <=> Porphobilinogen. 2 5-Aminolevulinate <=> Porphobilinogen + 2 H2O (R00036, EC 4.2.1.24). Catalysed by porphobilinogen synthase: CHINAEXTREME03910.
(5) Porphobilinogen <=> Hydroxymethylbilane. 4 Porphobilinogen + H2O <=> Hydroxymethylbilane + 4 Ammonia (R00084, EC 2.5.1.61). Catalysed by hydroxymethylbilane synthase: CHINAEXTREME03955.
(6) Hydroxymethylbilane <=> Uroporphyrinogen III. Hydroxymethylbilane <=> Uroporphyrinogen III + H2O (R03165, EC 4.2.1.75). Catalysed by uroporphyrinogen-III synthase: CHINAEXTREME03965.
(7) Uroporphyrinogen III <=> Coproporphyrinogen III. Uroporphyrinogen III <=> Coproporphyrinogen III + 4 CO2 (R03197, EC 4.1.1.37). Catalysed by uroporphyrinogen decarboxylase: CHINAEXTREME13225.
(8) Coproporphyrinogen III <=> Protoporphyrinogen IX. Reaction R03220 or R06895. No gene is listed for this step.
(9) Protoporphyrinogen IX <=> Protoporphyrin. Protoporphyrinogen IX + 3 Oxygen <=> Protoporphyrin + 3 Hydrogen peroxide (R03222, EC 1.3.3.4). Catalysed by protoporphyrinogen/coproporphyrinogen III oxidase: CHINAEXTREME13215. Alternatively: Protoporphyrinogen IX + 3 Quinone <=> Protoporphyrin + 3 Hydroquinone (R09489, EC 1.3.5.3). Catalysed by menaquinone-dependent protoporphyrinogen oxidase: CHINAEXTREME06335.
(10) Protoporphyrin <=> Heme. Protoporphyrin + Fe2+ <=> Heme + 2 H+ (R00310, EC 4.98.1.1). Catalysed by protoporphyrin/coproporphyrin ferrochelatase: CHINAEXTREME13220.

Cobalamin biosynthesis, anaerobic, uroporphyrinogen III => sirohydrochlorin => cobyrinate a,c-diamide (module M00924, partly present)
(1) Uroporphyrinogen III <=> Precorrin 2. 2 S-Adenosyl-L-methionine + Uroporphyrinogen III <=> 2 S-Adenosyl-L-homocysteine + Precorrin 2 (R03194, EC 2.1.1.107). Catalysed by uroporphyrin-III C-methyltransferase: CHINAEXTREME03960.
(2) Precorrin 2 <=> Sirohydrochlorin. Reaction R03947. No gene is listed for this step.
(3) Sirohydrochlorin <=> Cobalt-sirohydrochlorin. Sirohydrochlorin + Cobalt ion <=> Cobalt-sirohydrochlorin + 2 H+ (R05807, EC 4.99.1.3). Catalysed by sirohydrochlorin cobaltochelatase: CHINAEXTREME18625, CHINAEXTREME19855.
(4) Cobalt-sirohydrochlorin <=> Cobalt-factor III. Cobalt-sirohydrochlorin + S-Adenosyl-L-methionine <=> Cobalt-factor III + S-Adenosyl-L-homocysteine (R05808, EC 2.1.1.151). Catalysed by precorrin-2/cobalt-factor-2 C20-methyltransferase: CHINAEXTREME18590.
(5) Cobalt-factor III <=> Cobalt-precorrin 4. S-Adenosyl-L-methionine + Cobalt-factor III + Reduced acceptor <=> S-Adenosyl-L-homocysteine + Cobalt-precorrin 4 + Acceptor (R11580, EC 2.1.1.272). Catalysed by precorrin-3B C17-methyltransferase / cobalt-factor III methyltransferase: CHINAEXTREME18605, CHINAEXTREME18610.
(6) Cobalt-precorrin 4 <=> Cobalt-precorrin 5A. Cobalt-precorrin 4 + S-Adenosyl-L-methionine <=> Cobalt-precorrin 5A + S-Adenosyl-L-homocysteine (R05810, EC 2.1.1.271). Catalysed by precorrin-4/cobalt-precorrin-4 C11-methyltransferase: CHINAEXTREME18595.
(7) Cobalt-precorrin 5A <=> Cobalt-precorrin 5B. Cobalt-precorrin 5A + H2O <=> Cobalt-precorrin 5B + Acetaldehyde (R07772, EC 3.7.1.12). Catalysed by cobalt-precorrin 5A hydrolase: CHINAEXTREME18600.
(8) Cobalt-precorrin 5B <=> Cobalt-precorrin 6. Reaction R07773. No gene is listed for this step.
(9) Cobalt-precorrin 6 <=> Cobalt-dihydro-precorrin 6. Reaction R05812. No gene is listed for this step.
(10) Cobalt-dihydro-precorrin 6 <=> Cobalt-precorrin 7. Cobalt-dihydro-precorrin 6 + S-Adenosyl-L-methionine <=> Cobalt-precorrin 7 + S-Adenosyl-L-homocysteine + CO2 (R07774, EC 2.1.1.196). Catalysed by cobalt-precorrin-6B (C15)-methyltransferase: CHINAEXTREME18585.
(11) Cobalt-precorrin 7 <=> Cobalt-precorrin 8. Cobalt-precorrin 7 + S-Adenosyl-L-methionine <=> Cobalt-precorrin 8 + S-Adenosyl-L-homocysteine (R07775, EC 2.1.1.289). Catalysed by cobalt-precorrin-7 (C5)-methyltransferase: CHINAEXTREME18570.
(12) Cobalt-precorrin 8 <=> Cobyrinate (R05814, EC 5.4.99.60). Catalysed by precorrin-8X/cobalt-precorrin-8 methylmutase: CHINAEXTREME18565.
(13) Cobyrinate <=> Cob(II)yrinate a,c diamide. Cobyrinate + 2 L-Glutamine + 2 ATP + 2 H2O <=> Cob(II)yrinate a,c diamide + 2 L-Glutamate + 2 ADP + 2 Orthophosphate (R05815, EC 6.3.5.11). Catalysed by cobyrinic acid a,c-diamide synthase: CHINAEXTREME18580.

Heme biosynthesis, bacteria, glutamyl-tRNA => coproporphyrin III => heme (module M00926, partly present)
(1) L-Glutamyl-tRNA(Glu) <=> (S)-4-Amino-5-oxopentanoate. Reaction R04109 (CHINAEXTREME08145, CHINAEXTREME12955), as in step 2 of module M00121.
(2) (S)-4-Amino-5-oxopentanoate <=> 5-Aminolevulinate. Reaction R02272 (CHINAEXTREME03925), as in step 3 of module M00121.
(3) 5-Aminolevulinate <=> Porphobilinogen. Reaction R00036 (CHINAEXTREME03910), as in step 4 of module M00121.
(4) Porphobilinogen <=> Hydroxymethylbilane. Reaction R00084 (CHINAEXTREME03955), as in step 5 of module M00121.
(5) Hydroxymethylbilane <=> Uroporphyrinogen III. Reaction R03165 (CHINAEXTREME03965), as in step 6 of module M00121.
(6) Uroporphyrinogen III <=> Coproporphyrinogen III. Reaction R03197 (CHINAEXTREME13225), as in step 7 of module M00121.
(7) Coproporphyrinogen III <=> Coproporphyrin III. Coproporphyrinogen III + 3 Oxygen <=> Coproporphyrin III + 3 Hydrogen peroxide (R04178, EC 1.3.3.15). Catalysed by protoporphyrinogen/coproporphyrinogen III oxidase: CHINAEXTREME13215.
(8) Coproporphyrin III <=> Fe-coproporphyrin III. Fe-coproporphyrin III + 2 H+ <=> Coproporphyrin III + Fe2+ (R11329, EC 4.99.1.9). Catalysed by protoporphyrin/coproporphyrin ferrochelatase: CHINAEXTREME13220.
(9) Fe-coproporphyrin III <=> Heme. Fe-coproporphyrin III + 2 Hydrogen peroxide <=> Heme + 2 CO2 + 4 H2O (R11522, EC 1.3.98.5). Catalysed by hydrogen peroxide-dependent heme synthase: CHINAEXTREME07140.

Lysine biosynthesis, succinyl-DAP pathway, aspartate => lysine (module M00016, partly present)
(1) L-Aspartate <=> 4-Phospho-L-aspartate. Reaction R00480 (CHINAEXTREME04640), as in step 1 of module M00018.
(2) 4-Phospho-L-aspartate <=> L-Aspartate 4-semialdehyde. Reaction R02291 (CHINAEXTREME14715), as in step 2 of module M00018.
(3) L-Aspartate 4-semialdehyde <=> (2S,4S)-4-Hydroxy-2,3,4,5-tetrahydrodipicolinate. L-Aspartate 4-semialdehyde + Pyruvate <=> (2S,4S)-4-Hydroxy-2,3,4,5-tetrahydrodipicolinate + H2O (R10147, EC 4.3.3.7). Catalysed by 4-hydroxy-tetrahydrodipicolinate synthase: CHINAEXTREME01160.
(4) (2S,4S)-4-Hydroxy-2,3,4,5-tetrahydrodipicolinate <=> 2,3,4,5-Tetrahydrodipicolinate. 2,3,4,5-Tetrahydrodipicolinate + NAD+ + H2O <=> (2S,4S)-4-Hydroxy-2,3,4,5-tetrahydrodipicolinate + NADH + H+ (R04198, EC 1.17.1.8). Catalysed by 4-hydroxy-tetrahydrodipicolinate reductase: CHINAEXTREME01155. Alternatively: 2,3,4,5-Tetrahydrodipicolinate + NADP+ + H2O <=> (2S,4S)-4-Hydroxy-2,3,4,5-tetrahydrodipicolinate + NADPH + H+ (R04199, EC 1.17.1.8). Catalysed by 4-hydroxy-tetrahydrodipicolinate reductase: CHINAEXTREME01155.
(5) 2,3,4,5-Tetrahydrodipicolinate <=> N-Succinyl-2-L-amino-6-oxoheptanedioate. Succinyl-CoA + 2,3,4,5-Tetrahydrodipicolinate + H2O <=> CoA + N-Succinyl-2-L-amino-6-oxoheptanedioate (R04365, EC 2.3.1.117). Catalysed by 2,3,4,5-tetrahydropyridine-2,6-dicarboxylate N-succinyltransferase: CHINAEXTREME01150.
(6) N-Succinyl-2-L-amino-6-oxoheptanedioate <=> N-Succinyl-LL-2,6-diaminoheptanedioate. Reaction R04475. No gene is listed for this step.
(7) N-Succinyl-LL-2,6-diaminoheptanedioate <=> LL-2,6-Diaminoheptanedioate. N-Succinyl-LL-2,6-diaminoheptanedioate + H2O <=> Succinate + LL-2,6-Diaminoheptanedioate (R02734, EC 3.5.1.18). Catalysed by succinyl-diaminopimelate desuccinylase: CHINAEXTREME01130, CHINAEXTREME18360.
(8) LL-2,6-Diaminoheptanedioate <=> meso-2,6-Diaminoheptanedioate. Reaction R02735. No gene is listed for this step.
(9) meso-2,6-Diaminoheptanedioate <=> L-Lysine. meso-2,6-Diaminoheptanedioate <=> L-Lysine + CO2 (R00451, EC 4.1.1.20). Catalysed by diaminopimelate decarboxylase: CHINAEXTREME01135.

Methionine biosynthesis, aspartate => homoserine => methionine (module M00017, partly present)
(1) L-Aspartate <=> 4-Phospho-L-aspartate. Reaction R00480 (CHINAEXTREME04640), as in step 1 of module M00018.
(2) 4-Phospho-L-aspartate <=> L-Aspartate 4-semialdehyde. Reaction R02291 (CHINAEXTREME14715), as in step 2 of module M00018.
(3) L-Aspartate 4-semialdehyde <=> L-Homoserine. Reaction R01773 (CHINAEXTREME20190), as in step 3 of module M00018. Alternatively: Reaction R01775 (CHINAEXTREME20190), as in step 3 of module M00018.
(4) L-Homoserine <=> O-Succinyl-L-homoserine. Succinyl-CoA + L-Homoserine <=> CoA + O-Succinyl-L-homoserine (R01777, EC 2.3.1.46). Catalysed by homoserine O-acetyltransferase/O-succinyltransferase: CHINAEXTREME05550.
(5) O-Succinyl-L-homoserine <=> L-Cystathionine. Reaction R03260. No gene is listed for this step.
(6) From the product of step 3: L-Homoserine <=> O-Phospho-L-homoserine. Reaction R01771 (CHINAEXTREME07935), as in step 4 of module M00018.
(7) O-Phospho-L-homoserine <=> L-Cystathionine. Reaction R13363. No gene is listed for this step.
(8) L-Cystathionine <=> L-Homocysteine. Reaction R01286. No gene is listed for this step.
(9) L-Homocysteine <=> L-Methionine. 5-Methyltetrahydropteroyltri-L-glutamate + L-Homocysteine <=> Tetrahydropteroyltri-L-glutamate + L-Methionine (R04405, EC 2.1.1.14). Catalysed by 5-methyltetrahydropteroyltriglutamate--homocysteine methyltransferase: CHINAEXTREME09955, CHINAEXTREME09960.

Cobalamin biosynthesis, aerobic, uroporphyrinogen III => precorrin 2 => cobyrinate a,c-diamide (module M00925, partly present)
(1) Uroporphyrinogen III <=> Precorrin 2. Reaction R03194 (CHINAEXTREME03960), as in step 1 of module M00924.
(2) Precorrin 2 <=> Precorrin 3A. S-Adenosyl-L-methionine + Precorrin 2 <=> S-Adenosyl-L-homocysteine + Precorrin 3A + H+ (R03948, EC 2.1.1.130). Catalysed by precorrin-2/cobalt-factor-2 C20-methyltransferase: CHINAEXTREME18590.
(3) Precorrin 3A <=> Precorrin 3B. Reaction R05217. No gene is listed for this step.
(4) Precorrin 3B <=> Precorrin 4. S-Adenosyl-L-methionine + Precorrin 3B <=> S-Adenosyl-L-homocysteine + Precorrin 4 (R05180, EC 2.1.1.131). Catalysed by precorrin-3B C17-methyltransferase / cobalt-factor III methyltransferase: CHINAEXTREME18605, CHINAEXTREME18610.
(5) Precorrin 4 <=> Precorrin 5. S-Adenosyl-L-methionine + Precorrin 4 <=> S-Adenosyl-L-homocysteine + Precorrin 5 (R05181, EC 2.1.1.133). Catalysed by precorrin-4/cobalt-precorrin-4 C11-methyltransferase: CHINAEXTREME18595.
(6) Precorrin 5 <=> Precorrin 6X. Reaction R05219. No gene is listed for this step.
(7) Precorrin 6X <=> Precorrin 6Y. Reaction R05150. No gene is listed for this step.
(8) Precorrin 6Y <=> Precorrin 8X. Reaction R05149. No gene is listed for this step.
(9) Precorrin 8X <=> Hydrogenobyrinate (R05177, EC 5.4.99.61). Catalysed by precorrin-8X/cobalt-precorrin-8 methylmutase: CHINAEXTREME18565.
(10) Hydrogenobyrinate <=> Hydrogenobyrinate a,c diamide. Hydrogenobyrinate + 2 L-Glutamine + 2 ATP + 2 H2O <=> Hydrogenobyrinate a,c diamide + 2 Orthophosphate + 2 L-Glutamate + 2 ADP (R05224, EC 6.3.5.9). Catalysed by cobyrinic acid a,c-diamide synthase: CHINAEXTREME18580.
(11) Hydrogenobyrinate a,c diamide <=> Cob(II)yrinate a,c diamide. Hydrogenobyrinate a,c diamide + Cobalt ion + ATP + H2O <=> Cob(II)yrinate a,c diamide + Orthophosphate + ADP + H+ (R05227, EC 6.6.1.2). Catalysed by cobaltochelatase CobN: CHINAEXTREME18560.

Formaldehyde assimilation, serine pathway (module M00346, partly present)
(1) Glycine <=> L-Serine. Reaction R00945 (CHINAEXTREME16220), as in step 1 of module M00140.
(2) L-Serine <=> Hydroxypyruvate. L-Serine + Glyoxylate <=> Hydroxypyruvate + Glycine (R00588, EC 2.6.1.45). Catalysed by alanine-glyoxylate transaminase / serine-glyoxylate transaminase / serine-pyruvate transaminase: CHINAEXTREME14780.
(3) Hydroxypyruvate <=> D-Glycerate. Reaction R01388. No gene is listed for this step.
(4) D-Glycerate <=> 2-Phospho-D-glycerate. D-Glycerate + ATP <=> 2-Phospho-D-glycerate + ADP (R08572, EC 2.7.1.165). Catalysed by glycerate 2-kinase: CHINAEXTREME08330.
(5) 2-Phospho-D-glycerate <=> Phosphoenolpyruvate. Reaction R00658 (CHINAEXTREME11280), as in step 9 of module M00001.
(6) Phosphoenolpyruvate <=> Oxaloacetate. Reaction R00345 (CHINAEXTREME12295), as in step 3 of module M00173.
(7) Oxaloacetate <=> (S)-Malate. Reaction R00342 (CHINAEXTREME04405), as in step 10 of module M00009.
(8) (S)-Malate <=> L-Malyl-CoA. Reaction R01256. No gene is listed for this step.
(9) L-Malyl-CoA <=> Glyoxylate. Reaction R00473. No gene is listed for this step.
(10) Glyoxylate <=> Glycine. Reaction R00588 (CHINAEXTREME14780), as in step 2 of module M00346.

Cobalamin biosynthesis, cobyrinate a,c-diamide => cobalamin (module M00122, partly present)
(1) Cob(II)yrinate a,c diamide <=> Adenosyl cobyrinate a,c diamide. 2 ATP + 2 Cob(II)yrinate a,c diamide + [Reduced NADPH---hemoprotein reductase] <=> 2 Triphosphate + 2 Adenosyl cobyrinate a,c diamide + [Oxidized NADPH---hemoprotein reductase] (R12184, EC 2.5.1.17). Catalysed by cob(I)alamin adenosyltransferase: CHINAEXTREME11035; cob(I)alamin adenosyltransferase: CHINAEXTREME15455.
(2) Adenosyl cobyrinate a,c diamide <=> Adenosyl cobyrinate hexaamide. Adenosyl cobyrinate a,c diamide + 4 L-Glutamine + 4 ATP + 4 H2O <=> Adenosyl cobyrinate hexaamide + 4 L-Glutamate + 4 Orthophosphate + 4 ADP (R05225, EC 6.3.5.10). Catalysed by adenosylcobyric acid synthase: CHINAEXTREME15470.
(3) Adenosyl cobyrinate hexaamide <=> Adenosyl cobinamide. ATP + Adenosyl cobyrinate hexaamide + (R)-1-Aminopropan-2-ol <=> ADP + Orthophosphate + Adenosyl cobinamide (R07302, EC 6.3.1.10). Catalysed by adenosylcobinamide-phosphate synthase: CHINAEXTREME08800.
(4) Adenosyl cobinamide <=> Adenosyl cobinamide phosphate. Reaction R05221 or R06558. No gene is listed for this step.
Alternative to steps 3-4: Adenosyl cobyrinate hexaamide <=> Adenosyl cobinamide phosphate. Adenosyl cobyrinate hexaamide + D-1-Aminopropan-2-ol O-phosphate + ATP <=> Adenosyl cobinamide phosphate + ADP + Orthophosphate (R06529, EC 6.3.1.10). Catalysed by adenosylcobinamide-phosphate synthase: CHINAEXTREME08800.
(5) Adenosyl cobinamide phosphate <=> Adenosine-GDP-cobinamide. Adenosyl cobinamide phosphate + GTP <=> Adenosine-GDP-cobinamide + Diphosphate (R05222, EC 2.7.7.62). Catalysed by adenosylcobinamide-phosphate guanylyltransferase: CHINAEXTREME08790.
(6) New starting compound: Dimethylbenzimidazole <=> N1-(5-Phospho-alpha-D-ribosyl)-5,6-dimethylbenzimidazole. Reaction R04148. No gene is listed for this step.
(7) N1-(5-Phospho-alpha-D-ribosyl)-5,6-dimethylbenzimidazole <=> alpha-Ribazole. Reaction R04594. No gene is listed for this step.
(8) Adenosine-GDP-cobinamide + alpha-Ribazole <=> Cobamide coenzyme. Cobamide coenzyme + GMP <=> Adenosine-GDP-cobinamide + alpha-Ribazole (R05223, EC 2.7.8.26). Catalysed by adenosylcobinamide-GDP ribazoletransferase: CHINAEXTREME08795.

Riboflavin biosynthesis, fungi, GTP => riboflavin/FMN/FAD (module M00911, partly present)
(1) GTP <=> 2,5-Diamino-6-(5-phospho-D-ribosylamino)pyrimidin-4(3H)-one. Reaction R00425. No gene is listed for this step.
(2) 2,5-Diamino-6-(5-phospho-D-ribosylamino)pyrimidin-4(3H)-one => 2,5-Diamino-6-(5-phospho-D-ribitylamino)pyrimidin-4(3H)-one. 2,5-Diamino-6-(5-phospho-D-ribosylamino)pyrimidin-4(3H)-one + NADH + H+ <=> 2,5-Diamino-6-(5-phospho-D-ribitylamino)pyrimidin-4(3H)-one + NAD+ (R09375, EC 1.1.1.302). Catalysed by 2,5-diamino-6-(ribosylamino)-4(3H)-pyrimidinone 5'-phosphate reductase: CHINAEXTREME17660. Alternatively: 2,5-Diamino-6-(5-phospho-D-ribosylamino)pyrimidin-4(3H)-one + NADPH + H+ <=> 2,5-Diamino-6-(5-phospho-D-ribitylamino)pyrimidin-4(3H)-one + NADP+ (R09376, EC 1.1.1.302). Catalysed by 2,5-diamino-6-(ribosylamino)-4(3H)-pyrimidinone 5'-phosphate reductase: CHINAEXTREME17660.
(3) 2,5-Diamino-6-(5-phospho-D-ribitylamino)pyrimidin-4(3H)-one <=> 5-Amino-6-(5'-phospho-D-ribitylamino)uracil. Reaction R09377. No gene is listed for this step.
(4) 5-Amino-6-(5'-phospho-D-ribitylamino)uracil <=> 5-Amino-6-(1-D-ribitylamino)uracil. 5-Amino-6-(5'-phospho-D-ribitylamino)uracil + H2O <=> 5-Amino-6-(1-D-ribitylamino)uracil + Orthophosphate (R07280, EC 3.1.3.104). Catalysed by FMN hydrolase / 5-amino-6-(5-phospho-D-ribitylamino)uracil phosphatase: CHINAEXTREME18245.
(5) New starting compound: D-Ribulose 5-phosphate <=> L-3,4-Dihydroxybutan-2-one 4-phosphate. D-Ribulose 5-phosphate <=> L-3,4-Dihydroxybutan-2-one 4-phosphate + Formate (R07281, EC 4.1.99.12). Catalysed by 3,4-dihydroxy 2-butanone 4-phosphate synthase: CHINAEXTREME09170.
(6) 5-Amino-6-(1-D-ribitylamino)uracil + L-3,4-Dihydroxybutan-2-one 4-phosphate <=> 6,7-Dimethyl-8-(D-ribityl)lumazine. 5-Amino-6-(1-D-ribitylamino)uracil + L-3,4-Dihydroxybutan-2-one 4-phosphate <=> 6,7-Dimethyl-8-(D-ribityl)lumazine + 2 H2O + Orthophosphate (R04457, EC 2.5.1.78). Catalysed by 6,7-dimethyl-8-ribityllumazine synthase: CHINAEXTREME20135.
(7) 6,7-Dimethyl-8-(D-ribityl)lumazine <=> Riboflavin. 2 6,7-Dimethyl-8-(D-ribityl)lumazine <=> Riboflavin + 5-Amino-6-(1-D-ribitylamino)uracil (R00066, EC 2.5.1.9). Catalysed by riboflavin synthase: CHINAEXTREME06735, CHINAEXTREME09915.
(8) Riboflavin <=> FMN. Reaction R00549. No gene is listed for this step.
(9) FMN <=> FAD. ATP + FMN <=> Diphosphate + FAD (R00161, EC 2.7.7.2). Catalysed by FAD synthetase: CHINAEXTREME04495, CHINAEXTREME12770.

Shikimate pathway, phosphoenolpyruvate + erythrose-4P => chorismate (module M00022, partly present)
(1) Phosphoenolpyruvate + D-Erythrose 4-phosphate <=> 2-Dehydro-3-deoxy-D-arabino-heptonate 7-phosphate. Reaction R01826. No gene is listed for this step.
(2) 2-Dehydro-3-deoxy-D-arabino-heptonate 7-phosphate <=> 3-Dehydroquinate. Reaction R03083. No gene is listed for this step.
(3) 3-Dehydroquinate <=> 3-Dehydroshikimate. 3-Dehydroquinate <=> 3-Dehydroshikimate + H2O (R03084, EC 4.2.1.10). Catalysed by 3-dehydroquinate dehydratase I: CHINAEXTREME01410.
(4) 3-Dehydroshikimate <=> Shikimate. Shikimate + NADP+ <=> 3-Dehydroshikimate + NADPH + H+ (R02413, EC 1.1.1.25). Catalysed by shikimate dehydrogenase: CHINAEXTREME01320.
(5) Shikimate <=> Shikimate 3-phosphate. ATP + Shikimate <=> ADP + Shikimate 3-phosphate (R02412, EC 2.7.1.71). Catalysed by shikimate kinase: CHINAEXTREME18160.
(6) Shikimate 3-phosphate <=> 5-O-(1-Carboxyvinyl)-3-phosphoshikimate. Phosphoenolpyruvate + Shikimate 3-phosphate <=> Orthophosphate + 5-O-(1-Carboxyvinyl)-3-phosphoshikimate (R03460, EC 2.5.1.19). Catalysed by 3-phosphoshikimate 1-carboxyvinyltransferase: CHINAEXTREME17365.
(7) 5-O-(1-Carboxyvinyl)-3-phosphoshikimate <=> Chorismate. 5-O-(1-Carboxyvinyl)-3-phosphoshikimate <=> Chorismate + Orthophosphate (R01714, EC 4.2.3.5). Catalysed by chorismate synthase: CHINAEXTREME18260.

De novo pyrimidine biosynthesis, glutamine (+ PRPP) => UMP (module M00051, partly present)
(1) L-Glutamine <=> Carbamoyl phosphate. 2 ATP + L-Glutamine + HCO3- + H2O <=> 2 ADP + Orthophosphate + L-Glutamate + Carbamoyl phosphate (R00575, EC 6.3.5.5). Catalysed by carbamoyl-phosphate synthase large subunit: CHINAEXTREME17985; carbamoyl-phosphate synthase small subunit: CHINAEXTREME01090.
(2) Carbamoyl phosphate <=> N-Carbamoyl-L-aspartate. Carbamoyl phosphate + L-Aspartate <=> Orthophosphate + N-Carbamoyl-L-aspartate (R01397, EC 2.1.3.2). Catalysed by aspartate carbamoyltransferase catalytic subunit: CHINAEXTREME12120; aspartate carbamoyltransferase regulatory subunit: CHINAEXTREME12115.
(3) N-Carbamoyl-L-aspartate <=> (S)-Dihydroorotate. Reaction R01993. No gene is listed for this step.
(4) (S)-Dihydroorotate <=> Orotate. (S)-Dihydroorotate + Quinone <=> Orotate + Hydroquinone (R01868, EC 1.3.5.2). Catalysed by dihydroorotate dehydrogenase: CHINAEXTREME16645.
(5) Orotate + 5-Phospho-alpha-D-ribose 1-diphosphate <=> Orotidine 5'-phosphate. Orotidine 5'-phosphate + Diphosphate <=> Orotate + 5-Phospho-alpha-D-ribose 1-diphosphate (R01870, EC 2.4.2.10). Catalysed by orotate phosphoribosyltransferase: CHINAEXTREME09225.
(6) Orotidine 5'-phosphate <=> UMP. Orotidine 5'-phosphate <=> UMP + CO2 (R00965, EC 4.1.1.23). Catalysed by orotidine-5'-phosphate decarboxylase: CHINAEXTREME13990.

NAD biosynthesis, aspartate => quinolinate => NAD (module M00115, partly present)
(1) L-Aspartate <=> Iminoaspartate. L-Aspartate + Oxygen <=> Iminoaspartate + Hydrogen peroxide (R00481, EC 1.4.3.16). Catalysed by L-aspartate oxidase: CHINAEXTREME02125.
(2) Iminoaspartate <=> Quinolinate. Quinolinate + 2 H2O + Orthophosphate <=> Iminoaspartate + Glycerone phosphate (R04292, EC 2.5.1.72). Catalysed by quinolinate synthase: CHINAEXTREME02120.
(3) Quinolinate <=> Nicotinate D-ribonucleotide. Nicotinate D-ribonucleotide + Diphosphate + CO2 <=> Quinolinate + 5-Phospho-alpha-D-ribose 1-diphosphate (R03348, EC 2.4.2.19). Catalysed by nicotinate-nucleotide pyrophosphorylase (carboxylating): CHINAEXTREME02130.
(4) Nicotinate D-ribonucleotide <=> Deamino-NAD+. ATP + Nicotinate D-ribonucleotide <=> Diphosphate + Deamino-NAD+ (R03005, EC 2.7.7.1). Catalysed by nicotinamide-nucleotide adenylyltransferase: CHINAEXTREME00305.
(5) Deamino-NAD+ <=> NAD+. ATP + Deamino-NAD+ + Ammonia <=> AMP + Diphosphate + NAD+ (R00189, EC 6.3.1.5). Catalysed by NAD+ synthase: CHINAEXTREME03160.

Menaquinone biosynthesis, chorismate (+ polyprenyl-PP) => menaquinol (module M00116, partly present)
(1) Chorismate <=> Isochorismate (R01717, EC 5.4.4.2). Catalysed by menaquinone-specific isochorismate synthase: CHINAEXTREME15215.
(2) Isochorismate <=> 2-Succinyl-5-enolpyruvyl-6-hydroxy-3-cyclohexene-1-carboxylate. Isochorismate + 2-Oxoglutarate <=> 2-Succinyl-5-enolpyruvyl-6-hydroxy-3-cyclohexene-1-carboxylate + CO2 (R08165, EC 2.2.1.9). Catalysed by 2-succinyl-5-enolpyruvyl-6-hydroxy-3-cyclohexene-1-carboxylate synthase: CHINAEXTREME15220.
(3) 2-Succinyl-5-enolpyruvyl-6-hydroxy-3-cyclohexene-1-carboxylate <=> (1R,6R)-6-Hydroxy-2-succinylcyclohexa-2,4-diene-1-carboxylate. Reaction R08166. No gene is listed for this step.
(4) (1R,6R)-6-Hydroxy-2-succinylcyclohexa-2,4-diene-1-carboxylate <=> 2-Succinylbenzoate. Reaction R04031. No gene is listed for this step.
(5) 2-Succinylbenzoate <=> 2-Succinylbenzoyl-CoA. ATP + 2-Succinylbenzoate + CoA <=> AMP + Diphosphate + 2-Succinylbenzoyl-CoA (R04030, EC 6.2.1.26). Catalysed by o-succinylbenzoate---CoA ligase: CHINAEXTREME15270.
(6) 2-Succinylbenzoyl-CoA <=> 1,4-Dihydroxy-2-naphthoyl-CoA. 2-Succinylbenzoyl-CoA <=> 1,4-Dihydroxy-2-naphthoyl-CoA + H2O (R07263, EC 4.1.3.36). Catalysed by naphthoate synthase: CHINAEXTREME15240.
(7) 1,4-Dihydroxy-2-naphthoyl-CoA <=> 1,4-Dihydroxy-2-naphthoate. Reaction R07262. No gene is listed for this step.
(8) 1,4-Dihydroxy-2-naphthoate + all-trans-Polyprenyl diphosphate <=> Demethylmenaquinol. all-trans-Polyprenyl diphosphate + 1,4-Dihydroxy-2-naphthoate <=> Demethylmenaquinol + Diphosphate + CO2 (R10757, EC 2.5.1.74). Catalysed by 1,4-dihydroxy-2-naphthoate polyprenyltransferase: CHINAEXTREME13100, CHINAEXTREME13700, CHINAEXTREME15260.
(9) Demethylmenaquinol <=> Menaquinol. Reaction R09736. No gene is listed for this step.

Denitrification, nitrate => nitrogen (module M00529, partly present)
(1) Nitrate <=> Nitrite. Nitrite + Acceptor + H2O <=> Nitrate + Reduced acceptor (R00798, EC 1.7.99.-). Catalysed by nitrate reductase / nitrite oxidoreductase, alpha subunit: CHINAEXTREME02345; nitrate reductase / nitrite oxidoreductase, beta subunit: CHINAEXTREME02340.
(2) Nitrite <=> Nitric oxide. Nitric oxide + H2O + Ferricytochrome c <=> Nitrite + Ferrocytochrome c + H+ (R00783, EC 1.7.2.1). Catalysed by nitrite reductase (NO-forming): CHINAEXTREME15310, CHINAEXTREME15335; nitrite reductase (NO-forming) / hydroxylamine reductase: CHINAEXTREME12935. Alternatively: Nitric oxide + H2O + Oxidized azurin <=> Nitrite + Reduced azurin + H+ (R00785, EC 1.7.2.1). Catalysed by nitrite reductase (NO-forming): CHINAEXTREME15310, CHINAEXTREME15335; nitrite reductase (NO-forming) / hydroxylamine reductase: CHINAEXTREME12935.
(3) Nitric oxide <=> Nitrous oxide. 2 Nitric oxide + 2 Ferrocytochrome c + 2 H+ <=> Nitrous oxide + 2 Ferricytochrome c + H2O (R00294, EC 1.7.2.5). Catalysed by nitric oxide reductase subunit B: CHINAEXTREME03950.
(4) Nitrous oxide <=> Nitrogen. Nitrogen + 2 Ferricytochrome c + H2O <=> Nitrous oxide + 2 Ferrocytochrome c + 2 H+ (R02804, EC 1.7.2.4). Catalysed by nitrous-oxide reductase: CHINAEXTREME02685.

Pyrimidine deoxyribonucleotide biosynthesis, UDP => dTTP (module M00938, partly present)
(1) UDP <=> dUDP. Reaction R02018 (CHINAEXTREME14615, CHINAEXTREME10040), as in step 7 of module M00053.
(2) dUDP <=> dUTP. Reaction R02331 (CHINAEXTREME11390), as in step 8 of module M00053.
(3) dUTP <=> dUMP. dUTP + H2O <=> dUMP + Diphosphate (R02100, EC 3.6.1.23). Catalysed by dUTP diphosphatase: CHINAEXTREME06400.
(4) dUMP <=> dTMP. Reaction R02101 or R06613. No gene is listed for this step.
(5) dTMP <=> dTDP. ATP + dTMP <=> ADP + dTDP (R02094, EC 2.7.4.9). Catalysed by dTMP kinase: CHINAEXTREME01815.
(6) dTDP <=> dTTP. ATP + dTDP <=> ADP + dTTP (R02093, EC 2.7.4.6). Catalysed by nucleoside-diphosphate kinase: CHINAEXTREME11390.

Lysine biosynthesis, mediated by LysW, 2-aminoadipate => lysine (module M00031, partly present)
(1) L-2-Aminoadipate <=> LysW-gamma-L-alpha-aminoadipate. Reaction R09775. No gene is listed for this step.
(2) LysW-gamma-L-alpha-aminoadipate <=> LysW-gamma-L-alpha-aminoadipyl 6-phosphate. LysW-gamma-L-alpha-aminoadipate + ATP <=> LysW-gamma-L-alpha-aminoadipyl 6-phosphate + ADP (R09776, EC 2.7.2.17). Catalysed by [amino group carrier protein]-L-2-aminoadipate/L-glutamate 6-kinase: CHINAEXTREME04205.
(3) LysW-gamma-L-alpha-aminoadipyl 6-phosphate <=> LysW-gamma-L-alpha-aminoadipate 6-semialdehyde. LysW-gamma-L-alpha-aminoadipyl 6-phosphate + NADPH + H+ <=> LysW-gamma-L-alpha-aminoadipate 6-semialdehyde + NADP+ + Orthophosphate (R09777, EC 1.2.1.103). Catalysed by [amino group carrier protein]-6-phospho-L-2-aminoadipate/5-phospho-L-glutamate reductase: CHINAEXTREME04210.
(4) LysW-gamma-L-alpha-aminoadipate 6-semialdehyde <=> LysW-gamma-L-lysine. LysW-gamma-L-alpha-aminoadipate 6-semialdehyde + L-Glutamate <=> LysW-gamma-L-lysine + 2-Oxoglutarate (R09778, EC 2.6.1.118). Catalysed by [amino-group carrier protein]-gamma-(L-lysyl/L-ornithyl)-L-glutamate aminotransferase: CHINAEXTREME04200.
(5) LysW-gamma-L-lysine <=> L-Lysine. LysW-gamma-L-lysine + H2O <=> L-Lysine + alpha-Aminoadipate carrier protein LysW (R09779, EC 3.5.1.130). Catalysed by [amino group carrier protein]-lysine/ornithine hydrolase: CHINAEXTREME04195.

Pyrimidine degradation, uracil => beta-alanine, thymine => 3-aminoisobutanoate (module M00046, partly present)
(1) Uracil <=> 5,6-Dihydrouracil. Reaction R00978 or R00977. No gene is listed for this step.
(2) 5,6-Dihydrouracil <=> 3-Ureidopropionate. 5,6-Dihydrouracil + H2O <=> 3-Ureidopropionate (R02269, EC 3.5.2.2). Catalysed by dihydropyrimidinase: CHINAEXTREME03545.
(3) 3-Ureidopropionate <=> beta-Alanine. 3-Ureidopropionate + H2O <=> beta-Alanine + CO2 + Ammonia (R00905, EC 3.5.1.6). Catalysed by beta-ureidopropionase / N-carbamoyl-L-amino-acid hydrolase: CHINAEXTREME19075.
(4) New starting compound: Thymine <=> (R)-5,6-Dihydrothymine. Reaction R01415 or R11026. No gene is listed for this step.
(5) (R)-5,6-Dihydrothymine <=> (R)-3-Ureidoisobutyrate. (R)-5,6-Dihydrothymine + H2O <=> (R)-3-Ureidoisobutyrate (R03055, EC 3.5.2.2). Catalysed by dihydropyrimidinase: CHINAEXTREME03545.
(6) (R)-3-Ureidoisobutyrate <=> (R)-3-Amino-2-methylpropanoate. (R)-3-Ureidoisobutyrate + H2O <=> (R)-3-Amino-2-methylpropanoate + CO2 + Ammonia (R04666, EC 3.5.1.6). Catalysed by beta-ureidopropionase / N-carbamoyl-L-amino-acid hydrolase: CHINAEXTREME19075.

Guanine ribonucleotide biosynthesis, IMP => GDP,GTP (module M00050, partly present)
(1) IMP <=> Xanthosine 5'-phosphate. IMP + NAD+ + H2O <=> Xanthosine 5'-phosphate + NADH + H+ (R01130, EC 1.1.1.205). Catalysed by IMP dehydrogenase: CHINAEXTREME13035, CHINAEXTREME17705.
(2) Xanthosine 5'-phosphate <=> GMP. ATP + Xanthosine 5'-phosphate + Ammonia <=> AMP + Diphosphate + GMP (R01230, EC 6.3.5.2). Catalysed by GMP synthase (glutamine-hydrolysing): CHINAEXTREME01035, CHINAEXTREME04135, CHINAEXTREME17545. Alternatively: ATP + Xanthosine 5'-phosphate + L-Glutamine + H2O <=> AMP + Diphosphate + GMP + L-Glutamate (R01231, EC 6.3.5.2). Catalysed by GMP synthase (glutamine-hydrolysing): CHINAEXTREME01035, CHINAEXTREME04135, CHINAEXTREME17545.
(3) GMP <=> GDP. Reaction R00332. No gene is listed for this step.
(4) GDP <=> GTP. ATP + GDP <=> ADP + GTP (R00330, EC 2.7.4.6). Catalysed by nucleoside-diphosphate kinase: CHINAEXTREME11390.

Phenylalanine biosynthesis, chorismate => phenylpyruvate => phenylalanine (module M00024, partly present)
(1) Chorismate <=> Prephenate (R01715, EC 5.4.99.5). Catalysed by chorismate mutase: CHINAEXTREME18155.
(2) Prephenate <=> Phenylpyruvate. Prephenate <=> Phenylpyruvate + H2O + CO2 (R01373, EC 4.2.1.51). Catalysed by prephenate dehydratase: CHINAEXTREME05715.
(3) Phenylpyruvate <=> L-Phenylalanine. L-Phenylalanine + 2-Oxoglutarate <=> Phenylpyruvate + L-Glutamate (R00694, EC 2.6.1.1, 2.6.1.9). Catalysed by aspartate aminotransferase: CHINAEXTREME10220, CHINAEXTREME13150, CHINAEXTREME20140; histidinol-phosphate aminotransferase: CHINAEXTREME12840.

Tyrosine biosynthesis, chorismate => HPP => tyrosine (module M00025, partly present)
(1) Chorismate <=> Prephenate. Reaction R01715 (CHINAEXTREME18155), as in step 1 of module M00024.
(2) Prephenate <=> 3-(4-Hydroxyphenyl)pyruvate. Prephenate + NAD+ <=> 3-(4-Hydroxyphenyl)pyruvate + CO2 + NADH + H+ (R01728, EC 1.3.1.12). Catalysed by prephenate dehydrogenase: CHINAEXTREME17320.
(3) 3-(4-Hydroxyphenyl)pyruvate <=> L-Tyrosine. L-Tyrosine + 2-Oxoglutarate <=> 3-(4-Hydroxyphenyl)pyruvate + L-Glutamate (R00734, EC 2.6.1.1, 2.6.1.9). Catalysed by aspartate aminotransferase: CHINAEXTREME10220, CHINAEXTREME13150, CHINAEXTREME20140; histidinol-phosphate aminotransferase: CHINAEXTREME12840.

GABA (gamma-Aminobutyrate) shunt (module M00027, partly present)
(1) L-Glutamate <=> 4-Aminobutanoate. Reaction R00261. No gene is listed for this step.
(2) 4-Aminobutanoate <=> Succinate semialdehyde. 4-Aminobutanoate + 2-Oxoglutarate <=> Succinate semialdehyde + L-Glutamate (R01648, EC 2.6.1.19). Catalysed by 4-aminobutyrate aminotransferase: CHINAEXTREME16270.
